Glyoxylate and dicarboxylate metabolism in Francisella tularensis subsp. tularensis (strain WY96-3418)
Subsystem of Path2Models BMID000000140585, a genome-scale metabolic model of Francisella tularensis subsp. tularensis (strain WY96-3418). It holds 9 reactions and 10 genes.
The model assigns no subsystems; reactions are grouped by the KEGG pathway of their KEGG reaction, so a group may be only a fragment of its pathway. Arrows are two-way because the pipeline did not curate directions.

reaction | equation | compartment | EC | gene rule | PMID
isocitrate hydro-lyase (cis-aconitate-forming) | H2O + cis-aconitate(3-) ⇌ isocitrate(3-) | intracellular | 4.2.1.3 | FTW_0164 | -
citrate hydro-lyase (cis-aconitate-forming) | H2O + cis-aconitate(3-) ⇌ citrate | intracellular | 4.2.1.3, 4.2.1.4 | FTW_0164 | -
acetyl-CoA:oxaloacetate C-acetyltransferase (thioester-hydrolysing) | H2O + acetyl-CoA(4-) + oxaloacetate ⇌ H(+) + CoA + citrate | intracellular | 2.3.3.1, 2.3.3.3, 4.1.3.7 | FTW_0147 | -
L-Glutamate:ammonia ligase (ADP-forming) | H(+) + L-glutamine zwitterion + ADP + phosphate ⇌ NH4(+) + ATP + L-glutamate | intracellular | 6.3.1.2 | FTW_1895 or FTW_1896 | -
glycine synthase | glycine + (6S)-5,6,7,8-tetrahydrofolate + NAD(+) ⇌ NADH(2-) + CO(2) + NH4(+) + (6R)-5,10-methylenetetrahydrofolate | intracellular | 1.4.4.2, 1.8.1.4, 2.1.2.10 | FTW_0609 or FTW_1665 or FTW_1666 | -
5,10-Methylenetetrahydrofolate:glycine hydroxymethyltransferase | (6R)-5,10-methylenetetrahydrofolate + H2O + glycine ⇌ L-serine + (6S)-5,6,7,8-tetrahydrofolate | intracellular | 2.1.2.1 | FTW_0703 or FTW_1666 | -
L-Serine:glyoxylate aminotransferase | L-serine + glyoxylate ⇌ glycine + 3-hydroxypyruvate | intracellular | 2.6.1.45 | FTW_0703 | -
(S)-malate:NAD+ oxidoreductase | H(+) + NADH(2-) + oxaloacetate ⇌ NAD(+) + (S)-malate | intracellular | 1.1.1.299, 1.1.1.37, 1.1.1.38 | FTW_1007 | -
2-Phosphoglycolate phosphohydrolase | H2O + 2-phosphonatoglycolate(3-) ⇌ glycolate + phosphate | intracellular | 3.1.3.18 | FTW_1578 | -